Cardiolipin Biosynthesis CL(10:0/18:0/19:0/a-25:0) (SMP0178631, PW180323)

Organism: Homo sapiens
Category: Metabolite Pathway / Metabolic

Description:
Cardiolipin (CL) is an important component of the inner mitochondrial membrane where it constitutes about 20% of the total lipid composition. It is essential for the optimal function of numerous enzymes that are involved in mitochondrial energy metabolism (Wikipedia). Cardiolipin biosynthesis occurs mainly in the mitochondria, but there also exists an alternative synthesis route for CDP-diacylglycerol that takes place in the endoplasmic reticulum. This second route may supplement this pathway. All membrane-localized enzymes are coloured dark green in the image. First, dihydroxyacetone phosphate (or glycerone phosphate) from glycolysis is used by the cytosolic enzyme glycerol-3-phosphate dehydrogenase [NAD(+)] to synthesize sn-glycerol 3-phosphate. Second, the mitochondrial outer membrane enzyme glycerol-3-phosphate acyltransferase esterifies an acyl-group to the sn-1 position of sn-glycerol 3-phosphate to form 1-acyl-sn-glycerol 3-phosphate (lysophosphatidic acid or LPA). Third, the enzyme 1-acyl-sn-glycerol-3-phosphate acyltransferase converts LPA into phosphatidic acid (PA or 1,2-diacyl-sn-glycerol 3-phosphate) by esterifying an acyl-group to the sn-2 position of the glycerol backbone. PA is then transferred to the inner mitochondrial membrane to continue cardiolipin synthesis. Fourth, magnesium-dependent phosphatidate cytidylyltransferase catalyzes the conversion of PA into CDP-diacylglycerol. Fifth, CDP-diacylglycerol--glycerol-3-phosphate 3-phosphatidyltransferase synthesizes phosphatidylglycerophosphate (PGP). Sixth, phosphatidylglycerophosphatase and protein-tyrosine phosphatase dephosphorylates PGP to form phosphatidylglycerol (PG). Last, cardiolipin synthase catalyzes the synthesis of cardiolipin by transferring a phosphatidyl group from a second CDP-diacylglycerol to PG. It requires a divalent metal cation cofactor.

References:
PMID 16678169, PMID 21173190, PMID 22409430, PMID 16460752, PMID 24549054, PMID 7772607, PMID 14702039, PMID 17974005